Pathway: Carotenoid biosynthesis - Bacillus amyloliquefaciens DSM 7
KEGG pathway bao00906
Organism: Bacillus amyloliquefaciens DSM 7 (Prokaryotes > Bacteria > Bacilli > Bacillus)
Projected from a reference pathway through KEGG orthologs, so not all of it need apply to this organism.
Class: Metabolism > Metabolism of terpenoids and polyketides

Reactions:
  Geranylgeranyl diphosphate => Prephytoene diphosphate. 2 Geranylgeranyl diphosphate <=> Diphosphate + Prephytoene diphosphate (R02065, EC 2.5.1.32). Catalysed by 15-cis-phytoene synthase: yisP (BAMF_1165).
  Prephytoene diphosphate => 15-cis-Phytoene. Prephytoene diphosphate <=> Diphosphate + 15-cis-Phytoene (R04218, EC 2.5.1.32). Catalysed by 15-cis-phytoene synthase: yisP.
  Prephytoene diphosphate => 15-cis-Phytoene. Prephytoene diphosphate <=> all-trans-Phytoene + Diphosphate (R07270, EC 2.5.1.32). Catalysed by 15-cis-phytoene synthase: yisP.
